Chlorocyclohexane and chlorobenzene degradation in Lactobacillus buchneri (strain NRRL B-30929)
Subsystem of Path2Models BMID000000141362, a genome-scale metabolic model of Lactobacillus buchneri (strain NRRL B-30929). It holds 1 reaction and 1 gene.
The model assigns no subsystems; reactions are grouped by the KEGG pathway of their KEGG reaction, so a group may be only a fragment of its pathway. Arrows are two-way because the pipeline did not curate directions.

1. Chloroacetic acid halidohydrolase, EC 3.8.1.10, 3.8.1.2, 3.8.1.3, 3.8.1.9
   H(+) + glycolate + Cl(-) <=> chloroacetate + H2O  (intracellular)
   Genes: Lbuc_0153